Path2Models BMID000000141262: Fatty acid elongation
Organism: Zymomonas mobilis subsp. mobilis (strain ATCC 31821 / ZM4 / CP4)
1 reaction and 1 gene.
The model assigns no subsystems; reactions are grouped by the KEGG pathway of their KEGG reaction, so a group may be only a fragment of its pathway. Arrows are two-way because the pipeline did not curate directions.

1. Palmitoyl-CoA hydrolase, EC 3.1.2.2, 3.1.2.22
   H2O + palmitoyl-CoA <=> H(+) + palmitate + CoA  (intracellular)
   Genes: ZMO0511